ModelinRefCondition_3mop_c (bgoli/cbmpy-dev): Alternate Carbon Metabolism
Organism: an organism or community that the file does not name
19 reactions.
The model file names no subsystems; reactions are grouped by the subsystem or pathway that their identifiers have in BiGG, VMH, KEGG or MetaCyc, so a group may be only a fragment of its pathway.

- alpha-D-Galactose 1-phosphate + UDPglucose ⇌ UDPgalactose + D-Glucose 1-phosphate in the cytosol. UDPglucose--hexose-1-phosphate uridylyltransferase (EC 2.7.7.12), no gene assigned.
- D-Glucose 1-phosphate ⇌ D-Glucose 6-phosphate in the cytosol. phosphoglucomutase (EC 5.4.2.2, 5.4.2.5, 5.4.2.8), no gene assigned.
- UDPglucose ⇌ UDPgalactose in the cytosol. UDPglucose 4-epimerase (EC 5.1.3.2), no gene assigned.
- H+ + NADH + L-Lactaldehyde ⇌ NAD+ + (S)-Propane-1,2-diol in the cytosol. lacaldehyde reductase (S-propane-1,2-diol forming) (EC 1.1.1.77), no gene assigned.
- ATP + D-Fructose → ADP + H+ + D-Fructose 6-phosphate in the cytosol. D-fructokinase // D-fructose(D-mannose)kinase // fructokinase // fructokinase (phosphorylating) (EC 2.7.1.1, 2.7.1.4), no gene assigned.
- D-Mannose 6-phosphate ⇌ D-Fructose 6-phosphate in the cytosol. mannose-6-phosphate isomerase (EC 5.3.1.8), no gene assigned.
- alpha-D-Ribose 1-phosphate ⇌ alpha-D-Ribose 5-phosphate in the cytosol. phosphopentomutase (EC 5.4.2, 5.4.2.2, 5.4.2.7), no gene assigned.
- H2O + 2-Phosphoglycolate → Phosphate + Glycolate in the cytosol. Phosphoglycolate phosphatase (EC 3.1.3.18), no gene assigned.
- D-Mannose 1-phosphate ⇌ D-Mannose 6-phosphate in the cytosol. phosphomannomutase (EC 5.4.2.8), no gene assigned.
- ATP + Deoxyribose → ADP + H+ + 2-Deoxy-D-ribose 5-phosphate in the cytosol. Deoxyribokinase (EC 2.7.1.15), no gene assigned.
- 2-Deoxy-D-ribose 5-phosphate → Acetaldehyde + Glyceraldehyde 3-phosphate in the cytosol. deoxyribose-phosphate aldolase (EC 4.1.2.4), no gene assigned.
- H+ + NADH + D-Glyceraldehyde ⇌ NAD+ + Glycerol in the cytosol. alcohol dehydrogenase (glycerol) (EC 1.1.1.21, 1.1.1.72), no gene assigned.
- NAD+ + Glycerol → H+ + NADH + Dihydroxyacetone in the cytosol. Glycerol dehydrogenase (EC 1.1.1.6), no gene assigned.
- ATP + Glycerol → ADP + H+ + Glycerol 3-phosphate in the cytosol. glycerol kinase (EC 2.7.1.30), no gene assigned.
- NAD+ + Glycerol 3-phosphate ⇌ H+ + NADH + Dihydroxyacetone phosphate in the cytosol. glycerol-3-phosphate dehydrogenase (NAD) (EC 1.1.1.94), no gene assigned.
- ATP + D-Tagatose 6-phosphate → ADP + H+ + D-Tagatose 1,6-biphosphate in the cytosol. Phosphofructokinase (2) (EC 2.7.1.11, 2.7.1.144, 2.7.1.56), no gene assigned.
- H2O + Cytidine → Cytosine + D-Ribose in the cytosol. Cytidine hydrolase (EC 3.2.2.3, 3.2.2.8), no gene assigned.
- ATP + D-Ribose → ADP + H+ + alpha-D-Ribose 5-phosphate in the cytosol. ribokinase (EC 2.7.1.15), no gene assigned.
- H+ + NADH + 2-Hydroxy-3-oxopropanoate ⇌ NAD+ + (R)-Glycerate in the cytosol. tartronate semialdehyde reductase (EC 1.1.1, 1.1.1.60), no gene assigned.